Path2Models BMID000000140624: One carbon pool by folate
Organism: Rickettsia conorii (strain ATCC VR-613 / Malish 7)
15 reactions and 6 genes.
The model assigns no subsystems; reactions are grouped by the KEGG pathway of their KEGG reaction, so a group may be only a fragment of its pathway. Arrows are two-way because the pipeline did not curate directions.

reaction | equation | compartment | EC | gene rule | PMID
5,10-methylenetetrahydrofolate,NADPH:dUMP C-methyltransferase | H(+) + (6R)-5,10-methylenetetrahydrofolate + dUMP + NADPH <-> dTMP + NADP(+) + (6S)-5,6,7,8-tetrahydrofolate | intracellular | 2.1.1.148 | thyX [RC0405] | -
5,6,7,8-tetrahydrofolate:NADP+ oxidoreductase | H(+) + dihydrofolate(2-) + NADPH <-> NADP(+) + (6S)-5,6,7,8-tetrahydrofolate | intracellular | 1.5.1.3 | RC_RS00190 [RC0034] | -
dihydrofolate:NADP+ oxidoreductase | H(+) + NADPH + folate <-> dihydrofolate(2-) + NADP(+) | intracellular | 1.5.1.3 | RC_RS00190 [RC0034] | -
5,6,7,8-tetrahydrofolate:NAD+ oxidoreductase | H(+) + NADH(2-) + dihydrofolate(2-) <-> (6S)-5,6,7,8-tetrahydrofolate + NAD(+) | intracellular | 1.5.1.3 | RC_RS00190 [RC0034] | -
dihydrofolate:NAD+ oxidoreductase | H(+) + NADH(2-) + folate <-> dihydrofolate(2-) + NAD(+) | intracellular | 1.5.1.3 | RC_RS00190 [RC0034] | -
5,6,7,8-tetrahydrofolate:NAD+ oxidoreductase | 2 H(+) + 2 NADH(2-) + folate <-> (6S)-5,6,7,8-tetrahydrofolate + 2 NAD(+) | intracellular | 1.5.1.3 | RC_RS00190 [RC0034] | -
5,10-methylenetetrahydrofolate:NAD+ oxidoreductase | (6R)-5,10-methylenetetrahydrofolate + NAD(+) <-> NADH(2-) + (6R)-5,10-methenyltetrahydrofolate | intracellular | 1.5.1.15, 1.5.1.5 | folD [RC0636] | -
5,10-Methenyltetrahydrofolate 5-hydrolase (decyclizing) | H2O + (6R)-5,10-methenyltetrahydrofolate <-> H(+) + 10-formyltetrahydrofolate(2-) | intracellular | 3.5.4.9, 6.3.4.3 | folD [RC0636] | -
10-Formyltetrahydrofolate:L-methionyl-tRNA N-formyltransferase | (6S)-5,6,7,8-tetrahydrofolate + N-formylmethionyl-tRNA(fMet) <-> 10-formyltetrahydrofolate(2-) + Met-tRNA(Met) | intracellular | 2.1.2.9 | fmt [RC0279] | -
5,10-methylenetetrahydrofolate:NADP+ oxidoreductase | (6R)-5,10-methylenetetrahydrofolate + NADP(+) <-> (6R)-5,10-methenyltetrahydrofolate + NADPH | intracellular | 1.5.1.5 | folD [RC0636] | -
5-Formyltetrahydrofolate cyclo-ligase (ADP-forming) | H(+) + ATP + 5-Formyltetrahydrofolate <-> H(+) + (6R)-5,10-methenyltetrahydrofolate + ADP + phosphate | intracellular | 6.3.3.2 | RC_RS03480 [RC0694] | -
5,10-Methylenetetrahydrofolate:glycine hydroxymethyltransferase | (6R)-5,10-methylenetetrahydrofolate + H2O + glycine <-> L-serine + (6S)-5,6,7,8-tetrahydrofolate | intracellular | 2.1.2.1 | glyA [RC1146] | -
5,6,7,8-tetrahydrofolate:NADP+ oxidoreductase | 2 H(+) + 2 NADPH + folate <-> 2 NADP(+) + (6S)-5,6,7,8-tetrahydrofolate | intracellular | 1.5.1.3 | RC_RS00190 [RC0034] | -
5,10-Methylenetetrahydrofolate:D-alanine 2-hydroxymethyltransferase | D-alanine zwitterion + (6R)-5,10-methylenetetrahydrofolate + H2O <-> 2-methylserine zwitterion + (6S)-5,6,7,8-tetrahydrofolate | intracellular | 2.1.2.7 | glyA [RC1146] | -
S-aminomethyldihydrolipoylprotein:(6S)-tetrahydrofolate aminomethyltransferase (ammonia-forming) | NH4(+) + dihydrolipoylprotein + (6R)-5,10-methylenetetrahydrofolate <-> (6S)-5,6,7,8-tetrahydrofolate + S(8)-aminomethyldihydrolipoylprotein | intracellular | 2.1.2.10 | glyA [RC1146] | -

Genes: thyX, glyA, RC_RS00190, folD, RC_RS03480, fmt